Gut microbiome atlas model msp_0726: Steroid hormone biosynthesis
Organism: Prevotella sp. CAG:755 (metagenomic species pangenome msp_0726)
4 reactions.
The model file names no subsystems; reactions are grouped by the subsystem or pathway that their identifiers have in BiGG, VMH, KEGG or MetaCyc, so a group may be only a fragment of its pathway.

1. 3beta-Hydroxyandrost-5-en-17-one 3-sulfate sulfohydrolase, EC 3.1.6.2
   H2O + Dehydroepiandrosterone sulfate => Sulfate + H+ + DHA  (cytosol)

2. Cholesterol-sulfate sulfohydrolase, EC 3.1.6.2
   Sulfate + Cholesterol <=> H2O + Cholesterol sulfate  (cytosol)

3. Pregnenolone-sulfate sulfohydrolase, EC 3.1.6.2
   Sulfate + Pregnenolone <=> H2O + Pregnenolone sulfate  (cytosol)

4. Estrone 3-sulfate sulfohydrolase, EC 3.1.6.1
   H2O + Estrone 3-sulfate => Sulfate + H+ + Estrone  (cytosol)